Pathway: Valine, leucine and isoleucine biosynthesis - Enterobacter cloacae GGT036
KEGG pathway eclg00290
Organism: Enterobacter cloacae GGT036 (Prokaryotes > Bacteria > Enterobacteria > Enterobacter)
Genes are placed on KEGG's reference pathway by orthology. The organism may not use every step.
Class: Metabolism > Amino acid metabolism

Valine/isoleucine biosynthesis, pyruvate => valine / 2-oxobutanoate => isoleucine (module M00019, complete in this genome)
(1) Pyruvate => (S)-2-Acetolactate. (S)-2-Acetolactate + CO2 <=> 2 Pyruvate (R00226, EC 2.2.1.6). Catalysed by acetolactate synthase I/II/III large subunit: EC036_00340, EC036_07050, EC036_11360, EC036_36490, EC036_43200; acetolactate synthase I/III small subunit: EC036_00350, EC036_07060; acetolactate synthase II small subunit: EC036_43190.
(2) (S)-2-Acetolactate <=> 3-Hydroxy-3-methyl-2-oxobutanoic acid (R05071, EC 1.1.1.86). Catalysed by ketol-acid reductoisomerase: EC036_43140.
(3) 3-Hydroxy-3-methyl-2-oxobutanoic acid <=> (R)-2,3-Dihydroxy-3-methylbutanoate. (R)-2,3-Dihydroxy-3-methylbutanoate + NADP+ <=> 3-Hydroxy-3-methyl-2-oxobutanoic acid + NADPH + H+ (R04440, EC 1.1.1.86). Catalysed by ketol-acid reductoisomerase: EC036_43140.
* Alternative to steps 2-3: (S)-2-Acetolactate => (R)-2,3-Dihydroxy-3-methylbutanoate. (R)-2,3-Dihydroxy-3-methylbutanoate + NADP+ <=> (S)-2-Acetolactate + NADPH + H+ (R04439, EC 1.1.1.86). Catalysed by ketol-acid reductoisomerase: EC036_43140.
(4) (R)-2,3-Dihydroxy-3-methylbutanoate => 3-Methyl-2-oxobutanoic acid. (R)-2,3-Dihydroxy-3-methylbutanoate <=> 3-Methyl-2-oxobutanoic acid + H2O (R04441, EC 4.2.1.9). Catalysed by dihydroxy-acid dehydratase: EC036_43170.
(5) 3-Methyl-2-oxobutanoic acid => L-Valine. L-Valine + 2-Oxoglutarate <=> 3-Methyl-2-oxobutanoic acid + L-Glutamate (R01214, EC 2.6.1.42). Catalysed by branched-chain amino acid aminotransferase: EC036_43180.
(6) New starting compound: 2-Oxobutanoate => (S)-2-Aceto-2-hydroxybutanoate. Pyruvate + 2-Oxobutanoate <=> (S)-2-Aceto-2-hydroxybutanoate + CO2 (R08648, EC 2.2.1.6). Catalysed by acetolactate synthase I/II/III large subunit: EC036_00340, EC036_07050, EC036_11360, EC036_36490, EC036_43200; acetolactate synthase I/III small subunit: EC036_00350, EC036_07060; acetolactate synthase II small subunit: EC036_43190.
(7) (S)-2-Aceto-2-hydroxybutanoate <=> (R)-3-Hydroxy-3-methyl-2-oxopentanoate (R05069, EC 1.1.1.86). Catalysed by ketol-acid reductoisomerase: EC036_43140.
(8) (R)-3-Hydroxy-3-methyl-2-oxopentanoate <=> (R)-2,3-Dihydroxy-3-methylpentanoate. (R)-2,3-Dihydroxy-3-methylpentanoate + NADP+ <=> (R)-3-Hydroxy-3-methyl-2-oxopentanoate + NADPH + H+ (R05068, EC 1.1.1.86). Catalysed by ketol-acid reductoisomerase: EC036_43140.
(9) (R)-2,3-Dihydroxy-3-methylpentanoate => (S)-3-Methyl-2-oxopentanoic acid. (R)-2,3-Dihydroxy-3-methylpentanoate <=> (S)-3-Methyl-2-oxopentanoic acid + H2O (R05070, EC 4.2.1.9). Catalysed by dihydroxy-acid dehydratase: EC036_43170.
(10) (S)-3-Methyl-2-oxopentanoic acid => L-Isoleucine. L-Isoleucine + 2-Oxoglutarate <=> (S)-3-Methyl-2-oxopentanoic acid + L-Glutamate (R02199, EC 2.6.1.42). Catalysed by branched-chain amino acid aminotransferase: EC036_43180.

Leucine biosynthesis, 2-oxoisovalerate => 2-oxoisocaproate (module M00432, complete in this genome)
(1) 3-Methyl-2-oxobutanoic acid + Acetyl-CoA => alpha-Isopropylmalate. alpha-Isopropylmalate + CoA <=> Acetyl-CoA + 3-Methyl-2-oxobutanoic acid + H2O (R01213, EC 2.3.3.13). Catalysed by 2-isopropylmalate synthase: EC036_07020, EC036_34470.
(2) alpha-Isopropylmalate <=> (2R,3S)-3-Isopropylmalate. alpha-Isopropylmalate <=> 2-Isopropylmaleate + H2O (R03968, EC 4.2.1.33). Catalysed by 3-isopropylmalate/(R)-2-methylmalate dehydratase large subunit: EC036_07000, EC036_33930; 3-isopropylmalate/(R)-2-methylmalate dehydratase small subunit: EC036_06990, EC036_33920. Then: (2R,3S)-3-Isopropylmalate <=> 2-Isopropylmaleate + H2O (R04001, EC 4.2.1.33). Catalysed by 3-isopropylmalate/(R)-2-methylmalate dehydratase large subunit: EC036_07000, EC036_33930; 3-isopropylmalate/(R)-2-methylmalate dehydratase small subunit: EC036_06990, EC036_33920.
(3) (2R,3S)-3-Isopropylmalate => 4-Methyl-2-oxopentanoate. (2R,3S)-3-Isopropylmalate + NAD+ <=> (2S)-2-Isopropyl-3-oxosuccinate + NADH + H+ (R04426, EC 1.1.1.85). Catalysed by 3-isopropylmalate dehydrogenase: EC036_07010. Then: 4-Methyl-2-oxopentanoate + CO2 <=> (2S)-2-Isopropyl-3-oxosuccinate (R01652). Non-enzymatic.

Isoleucine biosynthesis, pyruvate => 2-oxobutanoate (module M00535, partly present)
(1) Pyruvate => (R)-2-Methylmalate. Reaction R07399. No gene is listed for this step.
(2) (R)-2-Methylmalate => 2-Methylmaleate. (R)-2-Methylmalate <=> 2-Methylmaleate + H2O (R03896, EC 4.2.1.35). Catalysed by 3-isopropylmalate/(R)-2-methylmalate dehydratase large subunit: EC036_07000, EC036_33930; 3-isopropylmalate/(R)-2-methylmalate dehydratase small subunit: EC036_06990, EC036_33920.
(3) 2-Methylmaleate => D-erythro-3-Methylmalate. 2-Methylmaleate + H2O <=> D-erythro-3-Methylmalate (R03898, EC 4.2.1.35). Catalysed by 3-isopropylmalate/(R)-2-methylmalate dehydratase large subunit: EC036_07000, EC036_33930; 3-isopropylmalate/(R)-2-methylmalate dehydratase small subunit: EC036_06990, EC036_33920.
(4) D-erythro-3-Methylmalate => 2-Oxobutanoate. 2-Oxobutanoate + CO2 + NADH + H+ <=> D-erythro-3-Methylmalate + NAD+ (R00994, EC 1.1.1.85). Catalysed by 3-isopropylmalate dehydrogenase: EC036_07010.

Further reactions
* L-Threonine => 2-Oxobutanoate. L-Threonine <=> 2-Oxobutanoate + Ammonia (R00996, EC 4.3.1.19). Catalysed by threonine dehydratase: EC036_38910, EC036_43160.
* 3-Methyl-2-oxobutanoic acid <=> L-Valine. L-Valine + Pyruvate <=> 3-Methyl-2-oxobutanoic acid + L-Alanine (R01215, EC 2.6.1.66). Catalysed by valine--pyruvate aminotransferase: EC036_01870; alanine-synthesizing transaminase: EC036_31210.
* L-Leucine <=> 4-Methyl-2-oxopentanoate. L-Leucine + 2-Oxoglutarate <=> 4-Methyl-2-oxopentanoate + L-Glutamate (R01090, EC 2.6.1.42). Catalysed by branched-chain amino acid aminotransferase: EC036_43180.

Modules complete in this genome
* Valine/isoleucine biosynthesis, pyruvate => valine / 2-oxobutanoate => isoleucine (M00019)
* Isoleucine biosynthesis, threonine => 2-oxobutanoate => isoleucine (M00570)
* Leucine biosynthesis, 2-oxoisovalerate => 2-oxoisocaproate (M00432)
